Arginine and proline metabolism in an organism or community that the file does not name
Subsystem of SRR9274925.asm1 (Gibbons-Lab/2021_microbiome_course_data), a genome-scale metabolic model of an organism or community that the file does not name. It holds 28 reactions and 20 genes.
The model file names no subsystems; reactions are grouped by the subsystem or pathway that their identifiers have in BiGG, VMH, KEGG or MetaCyc, so a group may be only a fragment of its pathway.

reaction | equation | compartment | EC | gene rule | PMID
4-aminobutyrate transaminase | 4-Aminobutanoate + 2-Oxoglutarate => L-Glutamate + Succinic semialdehyde | cytosol | 2.6.1.19 | k141_24_107 | -
N-acetylglutamate synthase | Acetyl-CoA + L-Glutamate => N-Acetyl-L-glutamate + Coenzyme A + H+ | cytosol | 2.3.1.1 | k141_24_109 | -
Acetylglutamate kinase | N-Acetyl-L-glutamate + ATP => N-Acetyl-L-glutamyl 5-phosphate + ADP | cytosol | 2.7.2.8 | k141_24_108 | -
N-acetyl-g-glutamyl-phosphate reductase | N-Acetyl-L-glutamate 5-semialdehyde + Nicotinamide adenine dinucleotide phosphate + Phosphate <=> N-Acetyl-L-glutamyl 5-phosphate + H+ + Nicotinamide adenine dinucleotide phosphate - reduced | cytosol | 1.2.1.38 | k141_24_110 | -
Acetylornithine transaminase | N2-Acetyl-L-ornithine + 2-Oxoglutarate <=> N-Acetyl-L-glutamate 5-semialdehyde + L-Glutamate | cytosol | 2.6.1.11 | k141_24_107 | -
Glutamate 5-kinase | ATP + L-Glutamate => ADP + L-Glutamate 5-phosphate | cytosol | 2.7.2.11 | k141_12_56 or k141_24_90 | -
Glutamate-5-semialdehyde dehydrogenase | L-Glutamate 5-phosphate + H+ + Nicotinamide adenine dinucleotide phosphate - reduced => L-Glutamate 5-semialdehyde + Nicotinamide adenine dinucleotide phosphate + Phosphate | cytosol | 1.2.1.41 | k141_24_90 | -
L-glutamate 5-semialdehyde dehydratase (spontaneous) | L-Glutamate 5-semialdehyde => 1-Pyrroline-5-carboxylate + H2O + H+ | cytosol | - | none (spontaneous) | -
Pyrroline-5-carboxylate reductase | 1-Pyrroline-5-carboxylate + 2 H+ + Nicotinamide adenine dinucleotide phosphate - reduced => Nicotinamide adenine dinucleotide phosphate + L-Proline | cytosol | 1.5.1.2 | k141_17_14 | -
Pyrroline-5-carboxylate reductase(nadh) | 1-Pyrroline-5-carboxylate + 2 H+ + Nicotinamide adenine dinucleotide - reduced => Nicotinamide adenine dinucleotide + L-Proline | cytosol | 1.5.1.2, 1.5.99.8 | k141_17_14 | -
Ornithine transaminase | 2-Oxoglutarate + Ornithine <=> L-Glutamate 5-semialdehyde + L-Glutamate | cytosol | 2.6.1.13 | k141_24_107 | -
Glutamate 5 semialdehyde dehydrogenase | L-Glutamate 5-phosphate + H+ + Nicotinamide adenine dinucleotide - reduced => L-Glutamate 5-semialdehyde + Nicotinamide adenine dinucleotide + Phosphate | cytosol | 1.2.1.41 | k141_24_90 | -
Succinate-semialdehyde dehydrogenase (NAD) | H2O + Nicotinamide adenine dinucleotide + Succinic semialdehyde => 2 H+ + Nicotinamide adenine dinucleotide - reduced + Succinate | cytosol | 1.2.1.16, 1.2.1.24 | k141_22_3 | -
Succinate-semialdehyde dehydrogenase (NADP) | H2O + Nicotinamide adenine dinucleotide phosphate + Succinic semialdehyde => 2 H+ + Nicotinamide adenine dinucleotide phosphate - reduced + Succinate | cytosol | 1.2.1.16, 1.2.1.79 | k141_22_3 | -
Acetylornithine deacetylase | N2-Acetyl-L-ornithine + H2O => Acetate + Ornithine | cytosol | 3.5.1.14, 3.5.1.16 | k141_17_44 or k141_24_109 | -
Ornithine carbamoyltransferase | Carbamoyl phosphate + Ornithine <=> L-Citrulline + H+ + Phosphate | cytosol | 2.1.3.3 | k141_24_106 | -
Argininosuccinate synthase | L-Aspartate + ATP + L-Citrulline => AMP + N(omega)-(L-Arginino)succinate + H+ + Diphosphate | cytosol | 6.3.4.5 | k141_24_103 or k141_24_104 | -
Argininosuccinate lyase | N(omega)-(L-Arginino)succinate <=> L-Arginine + Fumarate | cytosol | 4.3.2.1 | k141_24_103 or k141_24_104 or k141_5_16 | -
L Arginine pyruvate transaminase | L-Arginine + Pyruvate <=> 2-Oxoarginine + L-Alanine | cytosol | 2.6.1.84 | k141_16_6 | -
Carbamoyl-phosphate synthase (glutamine-hydrolysing) | 2 ATP + L-Glutamine + H2O + Bicarbonate => 2 ADP + Carbamoyl phosphate + L-Glutamate + 2 H+ + Phosphate | cytosol | 6.3.5.5 | k141_27_14 or k141_27_15 or k141_37_33 or (k141_12_27 and k141_27_15) or (k141_27_14 and k141_27_15) | -
5-methylthioribose kinase | 5-Methylthio-D-ribose + ATP => 5-Methylthio-5-deoxy-D-ribose 1-phosphate + ADP + H+ | cytosol | 2.7.1.100 | - | -
5-methylthioribose-1-phosphate isomerase | 5-Methylthio-5-deoxy-D-ribose 1-phosphate <=> 5-Methylthio-5-deoxy-D-ribulose 1-phosphate | cytosol | 5.3.1.23 | - | -
5-Methylthio-5-deoxy-D-ribulose 1-phosphate dehydratase | 5-Methylthio-5-deoxy-D-ribulose 1-phosphate => 2,3-diketo-5-methylthio-1-phosphopentane + H2O | cytosol | 4.2.1.109 | - | -
L erythro 4 Hydroxyglutamate2 oxoglutarate aminotransferase | 2-Oxoglutarate + L erythro 4 Hydroxyglutamate => 4 Hydroxy 2 oxoglutarate + L-Glutamate | cytosol | 2.6.1.23 | k141_12_57 or k141_16_6 or k141_43_41 | -
Trans-4-Hydroxy-L-proline:NAD+ 5-oxidoreductase Arginine and proline metabolism EC:1.5.1.2 | Trans 4 Hydroxy L proline + Nicotinamide adenine dinucleotide <=> L 1 Pyrroline 3 hydroxy 5 carboxylate + 2 H+ + Nicotinamide adenine dinucleotide - reduced | cytosol | 1.5.1.12, 1.5.1.2 | - | -
L-1-pyrroline-3-hydroxy-5-carboxylate dehydrogenase | L 1 Pyrroline 3 hydroxy 5 carboxylate + 2 H2O + Nicotinamide adenine dinucleotide => L erythro 4 Hydroxyglutamate + H+ + Nicotinamide adenine dinucleotide - reduced | cytosol | 1.2.1.88, 1.5.1.12 | - | -
PY5CCR | L 1 Pyrroline 3 hydroxy 5 carboxylate + Nicotinamide adenine dinucleotide - reduced + 2 H+ => Trans 4 Hydroxy L proline + Nicotinamide adenine dinucleotide | cytosol | - | k141_17_14 | -
PY5CCR2 | L 1 Pyrroline 3 hydroxy 5 carboxylate + Nicotinamide adenine dinucleotide phosphate - reduced + 2 H+ => Trans 4 Hydroxy L proline + Nicotinamide adenine dinucleotide phosphate | cytosol | - | k141_17_14 | -